# Glyoxylate and dicarboxylate metabolism - Vibrio vulnificus CMCP6
KEGG pathway vvu00630
Organism: Vibrio vulnificus CMCP6 (Prokaryotes > Bacteria > other Gammaproteobacteria > Vibrio)
The steps and any description are KEGG's general ones. This genome's genes are matched to them by orthology.
Class: Metabolism > Carbohydrate metabolism

Glyoxylate cycle (module M00012, complete in this genome)
1. Acetyl-CoA + Oxaloacetate <=> Citrate. Citrate + CoA <=> Acetyl-CoA + H2O + Oxaloacetate (R00351, EC 2.3.3.1). Catalysed by citrate synthase: gltA (VV1_0162).
2. Citrate <=> cis-Aconitate. Citrate <=> cis-Aconitate + H2O (R01325, EC 4.2.1.3). Catalysed by aconitate hydratase 2 / 2-methylisocitrate dehydratase: acnB (VV1_1653).
3. cis-Aconitate <=> Isocitrate. Isocitrate <=> cis-Aconitate + H2O (R01900, EC 4.2.1.3). Catalysed by aconitate hydratase 2 / 2-methylisocitrate dehydratase: acnB.
4. Isocitrate => Glyoxylate. Isocitrate <=> Succinate + Glyoxylate (R00479, EC 4.1.3.1). Catalysed by isocitrate/methylisocitrate lyase: aceA (VV1_0449).
5. Acetyl-CoA + Glyoxylate <=> (S)-Malate. (S)-Malate + CoA <=> Acetyl-CoA + H2O + Glyoxylate (R00472, EC 2.3.3.9). Catalysed by malate synthase: aceB (VV1_0450), VV2_1647.
6. (S)-Malate <=> Oxaloacetate. (S)-Malate + NAD+ <=> Oxaloacetate + NADH + H+ (R00342, EC 1.1.1.37). Catalysed by malate dehydrogenase: mdh (VV1_0673).

Photorespiration (module M00532, partly present)
1. D-Ribulose 1,5-bisphosphate => 2-Phosphoglycolate + 3-Phospho-D-glycerate. Reaction R03140. No gene is listed for this step.
2. 2-Phosphoglycolate => Glycolate. 2-Phosphoglycolate + H2O <=> Glycolate + Orthophosphate (R01334, EC 3.1.3.18). Catalysed by phosphoglycolate phosphatase: gph (VV1_1306).
3. Glycolate + Oxygen <=> Glyoxylate + Hydrogen peroxide. Reaction R00475. No gene is listed for this step.
4. Hydrogen peroxide => Oxygen. 2 Hydrogen peroxide <=> Oxygen + 2 H2O (R00009, EC 1.11.1.6). Catalysed by catalase: VV2_1473.
5. From the product of step 3: Glyoxylate + L-Glutamate => 2-Oxoglutarate + Glycine. Glycine + 2-Oxoglutarate <=> Glyoxylate + L-Glutamate (R00372, EC 2.6.1.44). Catalysed by alanine-glyoxylate transaminase / serine-glyoxylate transaminase / serine-pyruvate transaminase: VV1_1425.
  Alternative to step 5: Glyoxylate => Glycine. L-Alanine + Glyoxylate <=> Pyruvate + Glycine (R00369, EC 2.6.1.44). Catalysed by alanine-glyoxylate transaminase / serine-glyoxylate transaminase / serine-pyruvate transaminase: VV1_1425.
6. Glycine => L-Serine. 5,10-Methylenetetrahydrofolate + Glycine + H2O <=> Tetrahydrofolate + L-Serine (R00945, EC 2.1.2.1). Catalysed by glycine hydroxymethyltransferase: VV2_0188, VV1_0286.
7. L-Serine + Glyoxylate <=> Hydroxypyruvate + Glycine (R00588, EC 2.6.1.45). Catalysed by alanine-glyoxylate transaminase / serine-glyoxylate transaminase / serine-pyruvate transaminase: VV1_1425.
8. Hydroxypyruvate => D-Glycerate. D-Glycerate + NAD+ <=> Hydroxypyruvate + NADH + H+ (R01388, EC 1.1.1.29). Catalysed by glycerate dehydrogenase: VV1_1462.
9. D-Glycerate => 3-Phospho-D-glycerate. Reaction R01514. No gene is listed for this step.
10. From the product of step 7: Glycine => Ammonia. Glycine + Tetrahydrofolate + NAD+ <=> 5,10-Methylenetetrahydrofolate + Ammonia + CO2 + NADH + H+ (R01221, EC 1.4.1.27). Catalysed by glycine cleavage system P protein (glycine dehydrogenase): gcvP (VV2_0186); dihydrolipoyl dehydrogenase: lpdA (VV1_1632); glycine cleavage system T protein (aminomethyltransferase): gcvT (VV2_0190); glycine cleavage system H protein: gcvH (VV2_0187).

Further reactions
  Acetyl-CoA => Acetoacetyl-CoA. 2 Acetyl-CoA <=> CoA + Acetoacetyl-CoA (R00238, EC 2.3.1.9). Catalysed by acetyl-CoA C-acetyltransferase: VV2_0741, VV2_0494.
  Acetoacetyl-CoA => (R)-3-Hydroxybutanoyl-CoA. (R)-3-Hydroxybutanoyl-CoA + NADP+ <=> Acetoacetyl-CoA + NADPH + H+ (R01977, EC 1.1.1.36). Catalysed by acetoacetyl-CoA reductase: VV2_0742.
  Formate <=> CO2. Formate + NAD+ <=> H+ + CO2 + NADH (R00519, EC 1.17.1.9). Catalysed by formate dehydrogenase major subunit: VV1_2590, fdhA (VV2_1360); formate dehydrogenase iron-sulfur subunit: VV1_2591; formate dehydrogenase subunit gamma: VV1_2592.
  Glycolate <=> Glyoxylate. Glycolate + NAD+ <=> Glyoxylate + NADH + H+ (R00717, EC 1.1.1.29). Catalysed by glycerate dehydrogenase: VV1_1462.
  L-Glutamate => L-Glutamine. ATP + L-Glutamate + Ammonia <=> ADP + Orthophosphate + L-Glutamine (R00253, EC 6.3.1.2). Catalysed by glutamine synthetase: glnA (VV1_0889).
  D-Glycerate => 2-Phospho-D-glycerate. D-Glycerate + ATP <=> 2-Phospho-D-glycerate + ADP (R08572, EC 2.7.1.165). Catalysed by glycerate 2-kinase: VV1_1654.
  Acetate => Acetyl-CoA. ATP + Acetate + CoA <=> AMP + Diphosphate + Acetyl-CoA (R00235, EC 6.2.1.1). Catalysed by acetyl-CoA synthetase: acsA (VV1_1237).
  4-Hydroxy-2-oxoglutarate <=> Pyruvate + Glyoxylate (R00470, EC 4.1.3.42). Catalysed by 2-dehydro-3-deoxyphosphogluconate aldolase / (4S)-4-hydroxy-2-oxoglutarate aldolase: VV1_1102, VV2_0904, VV2_1072.
  N-Formylderivatives => Formate. 10-Formyltetrahydrofolate + H2O <=> Formate + Tetrahydrofolate (R00944, EC 3.5.1.10). Catalysed by formyltetrahydrofolate deformylase: purU (VV1_0143).

Modules complete in this genome
  Glyoxylate cycle (M00012)
  Glycine cleavage system (M00621)
